model_spneumoniaeR6 (BioSystemsUM/biomeneco): Nicotinate and nicotinamide metabolism
Organism: an organism or community that the file does not name
8 reactions and 7 genes.

reaction | equation | compartment | EC | gene rule | PMID
R02295_C3_in: NicotinateD-ribonucleoside+Orthophosphate<=>Nicotinate+alpha-D-Ribose1-phosphate+H+ | Nicotinate D-ribonucleoside + Orthophosphate <=> Nicotinate + H+ + alpha-D-Ribose 1-phosphate | inlasmic | 2.4.2.1 | pnp [spr0734] or deoD [spr0738] | -
R01724_C3_in: Nicotinate+5-Phospho-alpha-D-ribose1-diphosphate+H+=>NicotinateD-ribonucleotide+Diphosphate | 5-Phospho-alpha-D-ribose 1-diphosphate + Nicotinate + H+ => Nicotinate D-ribonucleotide + Diphosphate | inlasmic | 2.4.2.11 | spr1277 | -
R03005_C3_in: ATP+NicotinateD-ribonucleotide=>Diphosphate+Deamino-NAD+ | ATP + Nicotinate D-ribonucleotide => Deamino-NAD+ + Diphosphate | inlasmic | 2.7.7.1, 2.7.7.18 | nadD [spr1592] | -
R00189_C3_in: ATP+Deamino-NAD++NH3=>AMP+Diphosphate+NAD+ | NH3 + Deamino-NAD+ + ATP => AMP + Diphosphate + NAD+ | inlasmic | 6.3.1.5, 6.3.5.1 | nadE [spr1276] | -
R02294_C3_in: Nicotinamide-beta-riboside+Orthophosphate<=>Nicotinamide+alpha-D-Ribose1-phosphate+H+ | Nicotinamide-beta-riboside + Orthophosphate <=> H+ + alpha-D-Ribose 1-phosphate + Nicotinamide | inlasmic | 2.4.2.1 | pnp [spr0734] or deoD [spr0738] | -
R00104_C3_in: ATP+NAD+=>ADP+NADP+ | ATP + NAD+ => NADP+ + ADP | inlasmic | 2.7.1.23 | ppnK [spr1005] | -
R00137_C3_in: ATP+NicotinamideD-ribonucleotide+H+=>Diphosphate+NAD+ | Nicotinamide D-ribonucleotide + H+ + ATP => Diphosphate + NAD+ | inlasmic | 2.7.7.1, 2.7.7.18 | nadD [spr1592] | -
R02323_C3_in: NicotinamideD-ribonucleotide+H2O+H+<=>Nicotinamide-beta-riboside+Orthophosphate | H2O + Nicotinamide D-ribonucleotide + H+ <=> Nicotinamide-beta-riboside + Orthophosphate | inlasmic | 3.1.3.5 | spr1057 | -